One subsystem of reduced_model_S33 (LewisLabUCSD/iCHO3K), a genome-scale metabolic model of an organism or community that the file does not name: 21 reactions and 25 genes.

- 2-oxoglutarate + 3-sulfino-l-alanine => l-glutamate(1-) + 3-sulfinopyruvate in the cytosol. 3-sulfino-alanine transaminase (irreversible) (EC 2.6.1.1), encoded by Got1.
- h2o + 3-sulfinopyruvate => H+ + pyruvate + sulfite in the cytosol. 3-sulfinopyruvate hydrolase (spotaneous reaction) (EC 3.13.1), no gene assigned.
- h2o [cytosol] + sulfite [cytosol] + 2 ferricytochrome c [mitochondrion] => 2 H+ [cytosol] + 2 ferrocytochrome c [mitochondrion] + sulfate [cytosol]. sulfite oxidase (EC 1.8.2.1), encoded by Suox.
- 2-oxoglutarate + l-cysteine <=> l-glutamate(1-) + mercaptopyruvate in the cytosol. cysteine transaminase (EC 2.6.1.1, 2.6.1.3), encoded by Got1.
- 2-oxoglutarate + l-cysteate <=> l-glutamate(1-) + 3-sulfopyruvate in the cytosol. L-Cysteate:2-oxoglutarate aminotransferase (EC 2.6.1.1), encoded by Got1.
- NAD+ + (s)-3-sulfonatolactate(2-) <=> H+ + NADH + 3-sulfopyruvate in the cytosol. L-sulfolactate dehydrogenase (NAD+) (EC 1.1.1.310), encoded by Mdh1 or Mdh1b.
- mercaptopyruvate + hydrogen cyanide => H+ + pyruvate + thiocyanate in the cytosol. 3-mercaptopyruvate sulfurtransferase (EC 2.8.1.2), encoded by Mpst.
- 2-oxoglutarate + 3-sulfino-l-alanine => l-glutamate(1-) + 3-sulfinopyruvate in the mitochondrion. 3-sulfino-alanine transaminase (irreversible), mitochondrial (EC 2.6.1.1), encoded by Got2.
- h2o + 3-sulfinopyruvate => pyruvate + H+ + sulfite in the mitochondrion. 3-sulfinopyruvate hydrolase (spotaneous reaction), mitochondrial (EC 3.13.1), no gene assigned.
- sulfite + 3-mercaptopyruvate => pyruvate + thiosulfate in the mitochondrion. 3-Mercaptopyruvate:Cyanide Sulfurtransferase, encoded by Mpst or Tst.
- h2o + o2 + sulfite => hydrogen peroxide + sulfate in the mitochondrion. Sulfite:oxygen oxidoreductase Sulfur metabolism EC:1.8.3.1, encoded by Suox.
- 2-oxoglutarate + l-cysteine <=> l-glutamate(1-) + 3-mercaptopyruvate in the mitochondrion. cysteine transaminase (mitochondrial) (EC 2.6.1.1, 2.6.1.3), encoded by Got2.
- s-adenosyl-l-methionine + DNA => s-adenosyl-l-homocysteine + dna 5-methylcytosine + H+ in the nucleus. DNA (cytosine-5-)-methyltransferase, nucleus (EC 2.1.1.37), encoded by Dnmt1 or Trdmt1 or LOC100751727 or Dnmt3a.
- o2 + 1,2-dihydroxy-5-(methylthio)pent-1-en-3-one <=> formate + 4-methylthio-2-oxobutanoate in the cytosol. GAUGE-R07364, encoded by LOC100754671 or Adi1.
- NADP+ + 2 l-cysteine <=> H+ + NADPH + l-cystine in the cytosol. NADPH:CoA-glutathione oxidoreductase EC:1.8.1.9 (EC 1.8.1.10), encoded by Txnrd1 or Txnrd2.
- (s)-3-sulfonatolactate(2-) [cytosol] => (s)-3-sulfonatolactate(2-) [extracellular space]. L-sulfolactate transport (cytosol to extracellular), no gene assigned.
- putrescine + o2 + h2o => hydrogen peroxide + ammonium + 4-aminobutanal in the extracellular space. Putrescine:oxygen oxidoreductase (deaminating) (EC 1.4.3.10, 1.4.3.22, 1.4.3.6), encoded by LOC100771382 or LOC100763954.
- h2o + s-adenosyl-l-homocysteine <=> l-homocysteine + adenosine in the cytosol. adenosylhomocysteinase, encoded by Ahcy or Ahcyl1 or Ahcyl2.
- l-homocysteine + 5-methyltetrahydrofolate => H+ + l-methionine + 5,6,7,8-tetrahydrofolate in the cytosol. methionine synthase (EC 2.1.1.13), encoded by Mtr.
- atp c10h12n5o13p3 + h2o + l-methionine => diphosphate + s-adenosyl-l-methionine + phosphate in the cytosol. methionine adenosyltransferase (EC 2.5.1.6), encoded by Mat1a or (Mat2b and Mat2a).
- s-adenosyl-l-methionine + DNA => H+ + s-adenosyl-l-homocysteine + dna 5-methylcytosine in the cytosol. S-Adenosyl-L-Methionine:DNA (Cytosine-5-)-Methyltransferase, encoded by LOC100751727 or Dnmt3a or Dnmt1 or Dnmt3l.

Genes: Got1, Got2, Ahcy, Ahcyl1, Ahcyl2, Dnmt1, Trdmt1, LOC100751727, Dnmt3a, LOC100754671, Adi1, Dnmt3l, Mpst, Tst, Mat1a, Mat2b, Mat2a, Mtr, Txnrd1, Txnrd2, Suox, Mdh1, Mdh1b, LOC100771382, LOC100763954

Subsystem: METHIONINE AND CYSTEINE METABOLISM